SRR9220524.asm1 (Gibbons-Lab/2021_microbiome_course_data): Energy Production and Conversion
Organism: an organism or community that the file does not name
6 reactions and 7 genes.
The model file names no subsystems; reactions are grouped by the subsystem or pathway that their identifiers have in BiGG, VMH, KEGG or MetaCyc, so a group may be only a fragment of its pathway.

1. Salicin 6-phosphate glucohydrolase
   H2O + Salicin 6-phosphate <-> 2-(Hydroxymethyl)phenol + Beta D glucose 6 phosphate  (cytosol)
   Genes: k141_43_186

2. Acetolactate synthase, EC 2.2.1.6
   H+ + Pyruvate + Thiamine diphosphate -> CO2 + Hydroxy ethyl Thiamin diphosphate  (cytosol)
   Genes: k141_64_47 and k141_64_48

3. Glyceraldehyde-3-phosphate dehydrogenase
   Glyceraldehyde 3-phosphate + NAD+ + Phosphate -> 3-Phospho-D-glyceroyl phosphate + NADH + H+  (cytosol)
   Genes: k141_7_62

4. Phosphofructokinase (s7p)
   ATP + Sedoheptulose 7-phosphate -> ADP + Sedoheptulose 1,7-bisphosphate + H+  (cytosol)
   Genes: k141_20_8

5. Pyruvate:menaquinone oxidoreductase
   H2O + Menaquinone 7 + Pyruvate -> Acetate + CO2 + Menaquinol 7  (cytosol)
   Genes: k141_17_161

6. Acetyl-CoA synthetase
   Acetate + ATP + CoA -> Acetyl-CoA + AMP + Diphosphate  (cytosol)
   Genes: k141_31_186